One subsystem of SRR9274925.asm1 (Gibbons-Lab/2021_microbiome_course_data), a genome-scale metabolic model of an organism or community that the file does not name: 18 reactions and 15 genes.
The model file names no subsystems; reactions are grouped by the subsystem or pathway that their identifiers have in BiGG, VMH, KEGG or MetaCyc, so a group may be only a fragment of its pathway.

1. Dihydroxy-acid dehydratase (2,3-dihydroxy-3-methylbutanoate), EC 4.2.1.9
   (R)-2,3-Dihydroxy-3-methylbutanoate => 3-Methyl-2-oxobutanoate + H2O  (cytosol)
   Genes: k141_5_1

2. 2-isopropylmalate synthase, EC 2.3.3.13
   3-Methyl-2-oxobutanoate + Acetyl-CoA + H2O => 3-Carboxy-3-hydroxy-4-methylpentanoate + CoA + H+  (cytosol)
   Genes: k141_39_20

3. 2-isopropylmalate hydratase, EC 4.2.1.33
   2-Isopropylmaleate + H2O <=> 3-Carboxy-3-hydroxy-4-methylpentanoate  (cytosol)
   Genes: k141_28_4 or k141_28_5 or (k141_28_4 and k141_28_5)

4. Valine transaminase, EC 2.6.1.42, 2.6.1.6
   2-Oxoglutarate + L-Valine <=> 3-Methyl-2-oxobutanoate + L-Glutamate  (cytosol)
   Genes: k141_12_65 or k141_37_16

5. Valine-pyruvate aminotransferase, EC 2.6.1.66
   3-Methyl-2-oxobutanoate + L-Alanine <=> Pyruvate + L-Valine  (cytosol)
   Genes: k141_43_41

6. 2-aceto-2-hydroxybutanoate synthase, EC 2.2.1.6
   2-Oxobutanoate + H+ + Pyruvate => (S)-2-Aceto-2-hydroxybutanoate + CO2  (cytosol)
   Genes: k141_12_28 or k141_12_29 or k141_25_49 or (k141_12_28 and k141_12_29)

7. Ketol-acid reductoisomerase (2-Acetolactate), EC 1.1.1.86
   (S)-2-Aceto-2-hydroxybutanoate + H+ + NADPH <=> (R)-2,3-Dihydroxy-3-methylpentanoate + NADP+  (cytosol)
   Genes: k141_19_2

8. Dihydroxy-acid dehydratase (2,3-dihydroxy-3-methylpentanoate), EC 4.2.1.9
   (R)-2,3-Dihydroxy-3-methylpentanoate => (S)-3-Methyl-2-oxopentanoate + H2O  (cytosol)
   Genes: k141_5_1

9. Isoleucine transaminase, EC 2.6.1.42
   2-Oxoglutarate + L-Isoleucine <=> (S)-3-Methyl-2-oxopentanoate + L-Glutamate  (cytosol)
   Genes: k141_37_16

10. Leucine transaminase, EC 2.6.1.42, 2.6.1.6, 2.6.1.67
   2-Oxoglutarate + L-Leucine <=> 4-Methyl-2-oxopentanoate + L-Glutamate  (cytosol)
   Genes: k141_37_16

11. Acetolactate synthase, EC 2.2.1.6
   H+ + 2 Pyruvate => (S)-2-Acetolactate + CO2  (cytosol)
   Genes: k141_12_28 or k141_12_29 or (k141_12_28 and k141_12_29)

12. Ketol-acid reductoisomerase (2,3-dihydroxy-3-methylbutanoate), EC 1.1.1.383, 1.1.1.86
   (R)-2,3-Dihydroxy-3-methylbutanoate + NADP+ <=> (S)-2-Acetolactate + H+ + NADPH  (cytosol)
   Genes: k141_19_2

13. IBHH
   2 methylbutyraldehyde + NADH <=> H+ + Isobutanol + NAD+  (cytosol)
   Genes: k141_22_3

14. 3-isopropylmalate dehydrogenase, EC 1.1.1.85
   3-Carboxy-2-hydroxy-4-methylpentanoate + NAD+ => 3-Carboxy-4-methyl-2-oxopentanoate + H+ + NADH  (cytosol)
   Genes: k141_43_82

15. 2-Oxo-4-methyl-3-carboxypentanoate decarboxylation, EC 1.1.1.85
   3-Carboxy-4-methyl-2-oxopentanoate + H+ => 4-Methyl-2-oxopentanoate + CO2  (cytosol)
   Genes: k141_43_82 (can also be spontaneous)

16. 3-isopropylmalate dehydratase, EC 4.2.1.33
   3-Carboxy-2-hydroxy-4-methylpentanoate <=> 2-Isopropylmaleate + H2O  (cytosol)
   Genes: k141_28_4 or k141_28_5 or (k141_28_4 and k141_28_5)

17. L-threonine deaminase, EC 4.3.1.19
   L-Threonine => 2-Oxobutanoate + Ammonium  (cytosol)
   Genes: k141_12_28 or k141_12_29 or k141_29_6 or k141_30_29

18. Isoleucine biosynthesi step i
   2-Oxobutanoate + Hydroxy ethyl Thiamin diphosphate => (S)-2-Aceto-2-hydroxybutanoate + Thiamine diphosphate  (cytosol)
   Genes: k141_12_29 or (k141_12_28 and k141_12_29)

Subsystem: Valine, leucine, and isoleucine metabolism